One subsystem of AGORA 1.03 Enterobacter hormaechei YT2, a genome-scale metabolic model of Enterobacter hormaechei YT2: 8 reactions and 7 genes.

reaction | equation | compartment | EC | gene rule | PMID
(S)-3-Hydroxybutanoyl-coa[c] 3-epimerase | (S)-3-hydroxybutanoyl-CoA(4-) <=> (R)-3-hydroxybutanoyl-CoA(4-) | cytosol | - | ((g.25881.CDS.784 or g.25881.CDS.3727)) or ((g.25881.CDS.784 or g.25881.CDS.3727)) | -
acetolactate decarboxylase | (S)-2-Acetolactate + H+ => (R)-Acetoin + CO2 | cytosol | 4.1.1.5 | g.25881.CDS.1290 | -
acetoin dehydrogenase | (R)-Acetoin + NAD+ => Diacetyl + H+ + NADH | cytosol | 1.1.1.303 | g.25881.CDS.1523 | -
acetoin dehydrogenase complex | (R)-Acetoin + CoA + NAD+ <=> acetaldehyde + Acetyl-CoA + H+ + NADH | cytosol | - | - | -
R R butanediol dehydrogenase | R R 2 3 Butanediol + NAD+ <=> (R)-Acetoin + H+ + NADH | cytosol | 1.1.1.4 | g.25881.CDS.1523 | -
acyl-CoA dehydrogenase (butanoyl-CoA) | crotonoyl-CoA(4-) + H+ + NADH <=> Butanoyl-CoA + NAD+ | cytosol | 1.3.1.44, 1.3.1.9, 1.3.99.2 | g.25881.CDS.2399 | -
acyl-CoA dehydrogenase (hexanoyl-CoA) | H+ + trans-Hex-2-enoyl-CoA + NADH <=> Hexanoyl-CoA (n-C6:0CoA) + NAD+ | cytosol | 1.3.1.44 | g.25881.CDS.2399 | -
succinate-semialdehyde dehydrogenase (NAD), reversible | H2O + NAD+ + Succinic semialdehyde <=> 2 H+ + NADH + Succinate | cytosol | - | g.25881.CDS.2511 or g.25881.CDS.1012 | -

Subsystem: Butanoate metabolism